Central Metabolism in Murdochiella massiliensis SIT12
Subsystem of EMBL GEMs Murdochiella massiliensis SIT12, a genome-scale metabolic model of Murdochiella massiliensis SIT12. It holds 5 reactions and 3 genes.
The model file names no subsystems; reactions are grouped by the subsystem or pathway that their identifiers have in BiGG, VMH, KEGG or MetaCyc, so a group may be only a fragment of its pathway.

reaction | equation | compartment | EC | gene rule | PMID
IBTMr: Isobutyryl-CoA mutase | Butanoyl-CoA <=> Isobutyryl-CoA | cytosol | 5.4.99.13 | - | -
INS2D: Inositol 2-dehydrogenase | Myo-Inositol + NAD+ => H+ + NADH + 2-Inosose | cytosol | 1.1.1.18 | WP_066925784.1 | -
OCOAT1: 3-oxoacid CoA-transferase (Succinyl-CoA: acetoacetate) | Acetoacetate + Succinyl-CoA => Acetoacetyl-CoA + Succinate | cytosol | 2.8.3.5 | WP_066922953.1 | -
FRD2rpp: Fumarate reductase / succinate dehydrogenase (irreversible) (periplasmic, membrane potential dissipating) | Menaquinone 8 [cytosol] + Succinate [cytosol] + 2 H+ [periplasm] => Fumarate [cytosol] + 2 H+ [cytosol] + Menaquinol 8 [cytosol] | several | - | - | -
PPDK: Pyruvate,phosphate dikinase. | ATP + Phosphate + Pyruvate => AMP + H+ + Phosphoenolpyruvate + Diphosphate | cytosol | 2.7.9.1 | WP_066924363.1 | -